1496.6007.PATRIC.KEGGprot.bhi (csbl/cdifficile_diet_interactions): Glycerolipid metabolism
Organism: an organism or community that the file does not name
7 reactions and 14 genes.
The model file names no subsystems; reactions are grouped by the subsystem or pathway that their identifiers have in BiGG, VMH, KEGG or MetaCyc, so a group may be only a fragment of its pathway.
The model names genes by KEGG entries, such as pob:LPB03_09055. These are probably homologs, not this organism's own genes.

1. Monoacylglycerol Acylhydrolase, EC 3.1.1.23, 3.1.1.79
   Glyceride + H2O <-> Carboxylic acid + H+ + Glycerol  (cytosol)
   Genes: pob:LPB03_09055 or cck:Ccar_06355

2. ATP:glycerol 3-phosphotransferase, EC 2.7.1.30
   Glycerol + ATP <-> Glycerol-3-phosphate + ADP + H+  (cytosol)
   Genes: cdf:CD630_07410 or cdf:CD630_13820

3. Acyl-Coa:1,2-Diacyl-Sn-Glycerol O-Acyltransferase, EC 2.3.1.20
   Triglyceride + CoA <-> Acyl-CoA + 1,2-Diacyl-sn-glycerol  (cytosol)
   Genes: sals:SLNWT_5536

4. ATP:1,2-diacylglycerol 3-phosphotransferase, EC 2.7.1.107
   1,2-Diacyl-sn-glycerol + ATP <-> 1,2-diacyl-sn-glycerol 3-phosphate + ADP + H+  (cytosol)
   Genes: cdf:CD630_24390 or pdc:CDIF630_02283 or apr:Apre_0330

5. UDPglucose:1,2-diacylglycerol 3-D-glucosyltransferase, EC 2.4.1.157, 2.4.1.336
   UDP-glucose + 1,2-Diacyl-sn-glycerol <-> Glcbeta1->3acyl2Gro + UDP  (cytosol)
   Genes: tur:AT726_09390 or cdf:CD630_00190 or mpz:Marpi_0366 or cdf:CD630_13440 or tnr:Thena_0183

6. Diglucosyl diacylglycerol synthase, EC 2.4.1.-, 2.4.1.315
   Glcbeta1->3acyl2Gro + UDP-glucose <-> Diglucosyl-diacylglycerol + UDP  (cytosol)
   Genes: tur:AT726_09390 or cdf:CD630_00190 or cdf:CD630_13440

7. D-Glyceraldehyde:Nad+ Oxidoreductase, EC 1.2.1.3
   H2O + NAD + D-Glyceraldehyde -> NADH + 2 H+ + Glycerate  (cytosol)
   Genes: cdf:CD630_22060